One subsystem of AGORA2 Escherichia coli KO11, a genome-scale metabolic model of Escherichia coli KO11, version 2.01: 18 reactions and 18 genes.

1. D-Fructose 1-Phosphate D-Glyceraldehyde-3-Phosphate-Lyase, EC 4.1.2.13
   D-Fructose 1-phosphate ⇌ Dihydroxyacetone phosphate + D-Glyceraldehyde  (cytosol)
   Genes: KO11_RS08535

2. L-fuculose 1-phosphate aldolase, EC 4.1.2.17
   L-Fuculose 1-phosphate ⇌ Dihydroxyacetone phosphate + (S)-lactaldehyde  (cytosol)
   Genes: KO11_RS09400

3. Rhamnulose-1-phosphate aldolase, EC 4.1.2.19
   L-Rhamnulose 1-phosphate ⇌ Dihydroxyacetone phosphate + (S)-lactaldehyde  (cytosol)
   Genes: KO11_RS03225

4. L-fucose isomerase, EC 5.3.1.25
   L-fucose ⇌ L-fuculose  (cytosol)
   Genes: KO11_RS09390

5. L-fuculokinase, EC 2.7.1.51
   ATP + L-fuculose → ADP + L-Fuculose 1-phosphate + H+  (cytosol)
   Genes: KO11_RS09385

6. Hexokinase (D-Mannose:ATP), EC 2.7.1.1, 2.7.1.7
   ATP + D-Mannose → ADP + H+ + D-Mannose 6-phosphate  (cytosol)

7. Mannose-6-Phosphate Isomerase, EC 5.3.1.8
   D-Mannose 6-phosphate ⇌ D-Fructose 6-phosphate  (cytosol)
   Genes: KO11_RS13265 or KO11_RS15435 or KO11_RS13190

8. mannitol-1-phosphate 5-dehydrogenase, EC 1.1.1.17
   D-Mannitol 1-phosphate + NAD+ ⇌ D-Fructose 6-phosphate + H+ + NADH  (cytosol)
   Genes: KO11_RS04960

9. sorbitol-6-phosphate dehydrogenase, EC 1.1.1.140
   NAD+ + D-Sorbitol 6-phosphate ⇌ D-Fructose 6-phosphate + H+ + NADH  (cytosol)
   Genes: KO11_RS09930

10. Phosphomannomutase, EC 5.4.2.8
   D-Mannose 1-phosphate ⇌ D-Mannose 6-phosphate  (cytosol)
   Genes: KO11_RS13195 or KO11_RS13270

11. Mannose-1-Phosphate Guanylyltransferase (GDP), EC 2.7.7.22
   GDP + H+ + D-Mannose 1-phosphate → GDP-alpha-D-mannose(2-) + phosphate  (cytosol)
   Genes: KO11_RS13190 or KO11_RS13265

12. GDP-D-Mannose Dehydratase, EC 4.2.1.47
   GDP-alpha-D-mannose(2-) → GDP-4-dehydro-6-deoxy-alpha-D-mannose(2-) + H2O  (cytosol)
   Genes: KO11_RS13170

13. GDP-L-Fucose Synthase, EC 1.1.1.271
   GDP-4-dehydro-6-deoxy-alpha-D-mannose(2-) + H+ + NADPH → GDP-L-fucose(2-) + NADP+  (cytosol)
   Genes: KO11_RS13175

14. Alpha-galactosidase (EC 3.2.1.22)
   H2O + mannotriose (beta-1,4) ⇌ D-Galactose + Melibiose  (cytosol)
   Genes: KO11_RS01820

15. L-rhamnose isomerase, EC 5.3.1.14
   L-Rhamnose ⇌ L-Rhamnulose  (cytosol)
   Genes: KO11_RS03220

16. rhamnulokinase, EC 2.7.1.5
   ATP + L-Rhamnulose → ADP + H+ + L-Rhamnulose 1-phosphate  (cytosol)
   Genes: KO11_RS03215

17. xylose isomerase, EC 5.3.1.5
   D-glucose ⇌ D-Fructose  (cytosol)
   Genes: KO11_RS05155

18. Hexokinase (D-Fructose:ATP), EC 2.7.1.1, 2.7.1.4
   ATP + D-Fructose → ADP + D-Fructose 6-phosphate + H+  (cytosol)

Genes: KO11_RS08535, KO11_RS09390, KO11_RS09385, KO11_RS09400, KO11_RS13175, KO11_RS13170, KO11_RS04960, KO11_RS13190, KO11_RS13265, KO11_RS15435, KO11_RS01820, KO11_RS13195, KO11_RS13270, KO11_RS03220, KO11_RS03215, KO11_RS03225, KO11_RS09930, KO11_RS05155

Subsystem: Fructose and mannose metabolism